AGORA2 Escherichia coli EC1735: Miscellaneous
Organism: Escherichia coli EC1735
16 reactions and 31 genes.

1. ADP:alpha-D-aldose-1-phosphate adenylyltransferase
   ADP + beta-L-Aldose 1-phosphate ⇌ ADP-aldose + phosphate  (cytosol)
   Genes: WP_001090366.1

2. Amide hydrolase
   Amide + H2O ⇌ R total + Ammonium  (cytosol)
   Genes: BE10_RS02385 or WP_001301638.1

3. cyclic 2,3-diphosphoglycerate synthase
   2,3-bisphosphonato-D-glycerate(5-) + ATP + H+ ⇌ ADP + Cyclic 2,3-bisphospho-D-glycerate + phosphate  (cytosol)
   Genes: WP_001219242.1 or BE10_RS08610

4. D-Glyceraldehyde 3-phosphate phosphatase
   L-arginine + Glyceraldehyde 3-phosphate ⇌ H+ + L-N2-(2-Carboxyethyl)arginine + phosphate  (cytosol)
   Genes: BE10_RS06435 or WP_000357265.1

5. Carboxylic Acid Dissociation, EC 4.2.1.1
   CO2 + H2O ⇌ H+ + Bicarbonate  (cytosol)
   Genes: (WP_000658652.1 or BE10_RS22640 or BE10_RS23855) or WP_000651595.1
   MetaNetX MNXR2856

6. Peptidylproline Cis-Trans-Isomerase, EC 5.2.1.8
   Peptidylproline-(Omega=0) ⇌ Peptidylproline-(Omega=180)  (cytosol)
   Genes: WP_000861320.1
   Rhea 16240; KEGG R04273

7. Aminoacyl-tRNA Aminoacylhydrolase, EC 3.1.1.29
   N-Substituted-Aminoacyl-tRNA + H2O → N-Substituted-Amino-Acid + tRNA  (cytosol)
   Genes: BE10_RS03060
   Rhea 54451; KEGG R04238

8. S-Adenosyl-L-Methionine:2- (3-Carboxy-3-Aminopropyl)-L-Histidine Methyltransferase, EC 2.1.1.98
   Peptide-2-[3-Carboxy-3-(Methylammonio)Propyl]-L-Histidine + S-Adenosyl-L-homocysteine + H+ ⇌ Peptide-2-(3-Carboxy-3-Aminopropyl)-L-Histidine + S-Adenosyl-L-methionine  (cytosol)
   Genes: WP_000068725.1 or BE10_RS18800 or WP_000838077.1
   Rhea 36422; KEGG R04481

9. alcohol:NAD+ oxidoreductase
   2-Hydroxymethylnaphthalene + NAD+ ⇌ 2-Naphthaldehyde + H+ + NADH  (cytosol)
   Genes: BE10_RS22700 or BE10_RS04460 or BE10_RS00620 or BE10_RS16850 or BE10_RS15435

10. alcohol:NAD+ oxidoreductase
   1-Hydroxymethylnaphthalene + NAD+ ⇌ 1-Naphthaldehyde + H+ + NADH  (cytosol)
   Genes: BE10_RS15435 or BE10_RS04460 or BE10_RS00620 or BE10_RS16850 or BE10_RS22700

11. Orthophosphoric-monoester phosphohydrolase (alkaline optimum)
   H2O + Phosphate monoester ⇌ H+ + alcohol + phosphate  (cytosol)
   Genes: WP_000985542.1 or WP_000114286.1

12. NAD+:peptide-diphthamide N-(ADP-D-ribosyl)transferase
   NAD+ + Peptide diphthamide ⇌ H+ + Nicotinamide + Peptide N-(ADP-D-ribosyl)diphthamide  (cytosol)
   Genes: BE10_RS24545 or WP_000477811.1

13. primary_alcohol:NAD+ oxidoreductase
   Primary alcohol + NAD+ ⇌ Aldehyde + H+ + NADH  (cytosol)
   Genes: BE10_RS15435 or BE10_RS04460 or BE10_RS00620 or BE10_RS16850 or BE10_RS22700

14. [Acetyl-CoA carboxylase] phosphate phosphohydrolase
   [Acetyl-CoA carboxylase] phosphate + H2O ⇌ [Acetyl-CoA carboxylase] + H+ + phosphate  (cytosol)
   Genes: WP_000057871.1 or WP_000482901.1

15. Peroxidase (Multiple Substrates), EC 1.11.1.21, 1.11.1.6, 1.11.1.7
   Hydrogen peroxide + methanol → formaldehyde + 2 H2O  (cytosol)
   Genes: (BE10_RS02445 or BE10_RS14005 or BE10_RS23125 or WP_000488340.1) or (BE10_RS23125 or BE10_RS02445)
   Rhea 30694; KEGG R00602; MetaNetX MNXR103159

16. Secondary_alcohol:NAD+ oxidoreductase
   Secondary alcohol + NAD+ ⇌ H+ + Ketone + NADH  (cytosol)
   Genes: BE10_RS04460 or BE10_RS00620 or BE10_RS16850 or BE10_RS22700 or BE10_RS15435

Genes: WP_001090366.1, BE10_RS02385, WP_001301638.1, WP_001219242.1, BE10_RS08610, BE10_RS06435, WP_000357265.1, WP_000658652.1, BE10_RS22640, BE10_RS23855, WP_000651595.1, WP_000861320.1, BE10_RS03060, WP_000068725.1, BE10_RS18800, WP_000838077.1, BE10_RS22700, BE10_RS04460, BE10_RS00620, BE10_RS16850, BE10_RS15435, WP_000985542.1, WP_000114286.1, BE10_RS24545, WP_000477811.1, WP_000057871.1, WP_000482901.1, BE10_RS02445, BE10_RS14005, BE10_RS23125, WP_000488340.1